Terpenoid backbone biosynthesis in an organism or community that the file does not name
Subsystem of SRR9206441.asm1 (Gibbons-Lab/2021_microbiome_course_data), a genome-scale metabolic model of an organism or community that the file does not name. It holds 3 reactions and 3 genes.
The model file names no subsystems; reactions are grouped by the subsystem or pathway that their identifiers have in BiGG, VMH, KEGG or MetaCyc, so a group may be only a fragment of its pathway.

1. Geranylgeranyltranstransferase, EC 2.5.1.81
   Geranylgeranyl diphosphate + Isopentenyl diphosphate -> All trans Pentaprenyl diphosphate + Diphosphate  (cytosol)
   Genes: k141_211_4 or k141_394_2

2. Trans pentaprenyltranstransferase, EC 2.5.1.-
   Isopentenyl diphosphate + All trans Pentaprenyl diphosphate -> All trans Hexaprenyl diphosphate + Diphosphate  (cytosol)
   Genes: k141_211_4

3. 2C-methyl-D-erythritol 2,4 cyclodiphosphate dehydratase
   2-C-methyl-D-erythritol 2,4-cyclodiphosphate + NADPH -> 1-hydroxy-2-methyl-2-(E)-butenyl 4-diphosphate + H2O + NADP+  (cytosol)
   Genes: k141_509_1

Genes: k141_211_4, k141_394_2, k141_509_1